Streptomyces albus (jmcamza/biotech-strains-gems): Aromatic Compounds Degradation, B Ketoadipate pathway
Organism: Streptomyces albus
5 reactions and 6 genes.
The model file names no subsystems; reactions are grouped by the subsystem or pathway that their identifiers have in BiGG, VMH, KEGG or MetaCyc, so a group may be only a fragment of its pathway.

1. 4 hydroxybenzoate NADPHoxygen oxidoreductase  3 hydroxylating (4HBHYOX), EC 1.14.13.33
   4-Hydroxybenzoate + H+ + NADPH + O2 => H2O + NADP+ + 3,4-Dihydroxybenzoate  (cytosol)
   Genes: WP_040245857.1

2. Protocatechuate 3 4 dioxygenase (PCADYOX), EC 1.13.11.3
   O2 + 3,4-Dihydroxybenzoate => 2 H+ + Cis,cis-Butadiene-1,2,4-tricarboxylate  (cytosol)
   Genes: WP_040245862.1 and WP_040245864.1

3. MUCCY kt (MUCCY_kt), EC 5.5.1.2
   H+ + Cis,cis-Butadiene-1,2,4-tricarboxylate => 4-Carboxymuconolactone  (cytosol)
   Genes: WP_040246812.1

4. 3-oxoadipate enol-lactone hydrolase (OXOAEL), EC 3.1.1.24
   H2O + 5-Oxo-4,5-dihydrofuran-2-acetate => H+ + 3-Oxoadipate  (cytosol)
   Genes: WP_040245858.1 or WP_040250953.1

5. 3-oxoadipate CoA-transferase (3OADPCOAT), EC 2.8.3.6
   Succinyl-CoA + 3-Oxoadipate => 3-Oxoadipyl-CoA + Succinate  (cytosol)